A KEGG organism pathway
Organism: Pseudomonas aeruginosa NCGM 1900 (Prokaryotes > Bacteria > other Gammaproteobacteria > Pseudomonas)
Derived from the reference map by orthology, which does not show that the pathway is active here.

Reaction sequence 1
Step 1: D-Fructose 6-phosphate + D-Glyceraldehyde 3-phosphate <=> D-Erythrose 4-phosphate + D-Xylulose 5-phosphate (R01067, EC 2.2.1.1). Catalysed by transketolase: tktA (NCGM1900_0561).
Step 2: D-Erythrose 4-phosphate + D-Fructose 6-phosphate <=> Sedoheptulose 7-phosphate + D-Glyceraldehyde 3-phosphate. Sedoheptulose 7-phosphate + D-Glyceraldehyde 3-phosphate <=> D-Erythrose 4-phosphate + D-Fructose 6-phosphate (R08575, EC 2.2.1.2). Catalysed by transaldolase: tal (NCGM1900_3618).
Step 3: Sedoheptulose 7-phosphate + D-Glyceraldehyde 3-phosphate <=> D-Ribose 5-phosphate + D-Xylulose 5-phosphate (R01641, EC 2.2.1.1). Catalysed by transketolase: tktA.
Step 4: D-Xylulose 5-phosphate <=> D-Ribulose 5-phosphate. D-Ribulose 5-phosphate <=> D-Xylulose 5-phosphate (R01529, EC 5.1.3.1). Catalysed by ribulose-phosphate 3-epimerase: rpe (NCGM1900_0623).
Step 5: D-Ribulose 5-phosphate <=> D-Ribose 5-phosphate. D-Ribose 5-phosphate <=> D-Ribulose 5-phosphate (R01056, EC 5.3.1.6). Catalysed by ribose 5-phosphate isomerase A: rpiA (NCGM1900_0331).

Reaction sequence 2
Step 1: beta-D-Glucose 6-phosphate => D-Glucono-1,5-lactone 6-phosphate. beta-D-Glucose 6-phosphate + NADP+ <=> D-Glucono-1,5-lactone 6-phosphate + NADPH + H+ (R02736, EC 1.1.1.363, 1.1.1.49). Catalysed by glucose-6-phosphate 1-dehydrogenase: zwf (NCGM1900_3119), zwf (NCGM1900_6293).
Step 2: D-Glucono-1,5-lactone 6-phosphate => 6-Phospho-D-gluconate. D-Glucono-1,5-lactone 6-phosphate + H2O <=> 6-Phospho-D-gluconate (R02035, EC 3.1.1.31). Catalysed by 6-phosphogluconolactonase: pgl (NCGM1900_3120); 6-phosphogluconolactonase: NCGM1900_0755.
Step 3: 6-Phospho-D-gluconate => 2-Dehydro-3-deoxy-6-phospho-D-gluconate. 6-Phospho-D-gluconate <=> 2-Dehydro-3-deoxy-6-phospho-D-gluconate + H2O (R02036, EC 4.2.1.12). Catalysed by phosphogluconate dehydratase: edd (NCGM1900_3105).
Step 4: 2-Dehydro-3-deoxy-6-phospho-D-gluconate <=> D-Glyceraldehyde 3-phosphate + Pyruvate (R05605, EC 4.1.2.14). Catalysed by 2-dehydro-3-deoxyphosphogluconate aldolase / (4S)-4-hydroxy-2-oxoglutarate aldolase: edaA (NCGM1900_3121), kdgA (NCGM1900_3168).

Reaction sequence 3 (genes listed for only part of it)
Step 1: beta-D-Glucose 6-phosphate => D-Glucono-1,5-lactone 6-phosphate. Reaction R02736 (zwf), as in step 1 of reaction sequence 2. Alternatively: beta-D-Glucose 6-phosphate + NAD+ <=> D-Glucono-1,5-lactone 6-phosphate + NADH + H+ (R10907, EC 1.1.1.363). Catalysed by glucose-6-phosphate 1-dehydrogenase: zwf.
Step 2: D-Glucono-1,5-lactone 6-phosphate => 6-Phospho-D-gluconate. Reaction R02035 (pgl, NCGM1900_0755), as in step 2 of reaction sequence 2.
Step 3: 6-Phospho-D-gluconate => D-Ribulose 5-phosphate. Reaction R01528 or R10221. No gene is listed for this step.
Step 4: D-Ribulose 5-phosphate <=> D-Xylulose 5-phosphate. Reaction R01529 (rpe), as in step 4 of reaction sequence 1.
Step 5: From the product of step 3: D-Ribulose 5-phosphate <=> D-Ribose 5-phosphate. Reaction R01056 (rpiA), as in step 5 of reaction sequence 1.
Step 6: D-Ribose 5-phosphate + D-Xylulose 5-phosphate <=> Sedoheptulose 7-phosphate + D-Glyceraldehyde 3-phosphate. Reaction R01641 (tktA), as in step 3 of reaction sequence 1.
Step 7: Sedoheptulose 7-phosphate + D-Glyceraldehyde 3-phosphate <=> D-Erythrose 4-phosphate + D-Fructose 6-phosphate. Reaction R08575 (tal), as in step 2 of reaction sequence 1.
Step 8: D-Erythrose 4-phosphate + D-Xylulose 5-phosphate <=> D-Fructose 6-phosphate + D-Glyceraldehyde 3-phosphate. Reaction R01067 (tktA), as in step 1 of reaction sequence 1.
Step 9: D-Fructose 6-phosphate <=> alpha-D-Glucose 6-phosphate. alpha-D-Glucose 6-phosphate <=> D-Fructose 6-phosphate (R13199, EC 5.3.1.9). Catalysed by glucose-6-phosphate isomerase: pgi (NCGM1900_5462).
Step 10: alpha-D-Glucose 6-phosphate <=> beta-D-Glucose 6-phosphate (R02739, EC 5.3.1.9). Catalysed by glucose-6-phosphate isomerase: pgi.

Further reactions
D-Fructose 1,6-bisphosphate <=> D-Glyceraldehyde 3-phosphate. D-Fructose 1,6-bisphosphate <=> Glycerone phosphate + D-Glyceraldehyde 3-phosphate (R01068, EC 4.1.2.13). Catalysed by fructose-bisphosphate aldolase, class II: fda (NCGM1900_0568).
D-Ribose 5-phosphate <=> 5-Phospho-alpha-D-ribose 1-diphosphate. ATP + D-Ribose 5-phosphate <=> AMP + 5-Phospho-alpha-D-ribose 1-diphosphate (R01049, EC 2.7.6.1). Catalysed by ribose-phosphate pyrophosphokinase: prs (NCGM1900_5381).
6-Phospho-D-gluconate => 6-Phospho-2-dehydro-D-gluconate. 6-Phospho-D-gluconate + NAD+ <=> 6-Phospho-2-dehydro-D-gluconate + NADH + H+ (R02032, EC 1.1.1.43). Catalysed by phosphogluconate 2-dehydrogenase: kguD (NCGM1900_4267).
6-Phospho-D-gluconate => 6-Phospho-2-dehydro-D-gluconate. 6-Phospho-D-gluconate + NADP+ <=> 6-Phospho-2-dehydro-D-gluconate + NADPH + H+ (R02034, EC 1.1.1.43). Catalysed by phosphogluconate 2-dehydrogenase: kguD.
D-Glyceraldehyde 3-phosphate => 3-Phospho-D-glycerate. D-Glyceraldehyde 3-phosphate + NADP+ + H2O <=> 3-Phospho-D-glycerate + NADPH + H+ (R01058, EC 1.2.1.9). Catalysed by glyceraldehyde-3-phosphate dehydrogenase (NADP+): gapB (NCGM1900_4206).
D-Fructose 1,6-bisphosphate => D-Fructose 6-phosphate. D-Fructose 1,6-bisphosphate + H2O <=> D-Fructose 6-phosphate + Orthophosphate (R00762, EC 3.1.3.11). Catalysed by fructose-1,6-bisphosphatase I: fbp (NCGM1900_5867).
alpha-D-Glucose 6-phosphate <=> beta-D-Fructose 6-phosphate (R02740, EC 5.3.1.9). Catalysed by glucose-6-phosphate isomerase: pgi.
D-Gluconic acid => 6-Phospho-D-gluconate. ATP + D-Gluconic acid <=> ADP + 6-Phospho-D-gluconate (R01737, EC 2.7.1.12). Catalysed by gluconokinase: gntK (NCGM1900_4210).
D-Gluconic acid <=> 2-Keto-D-gluconic acid. D-Gluconic acid + NADP+ <=> 2-Keto-D-gluconic acid + NADPH + H+ (R01739, EC 1.1.1.215). Catalysed by glyoxylate/hydroxypyruvate/2-ketogluconate reductase: NCGM1900_1076.
2-Keto-D-gluconic acid => 6-Phospho-2-dehydro-D-gluconate. ATP + 2-Keto-D-gluconic acid <=> ADP + 6-Phospho-2-dehydro-D-gluconate (R02658, EC 2.7.1.13). Catalysed by dehydrogluconokinase: kguK (NCGM1900_4269).
D-Gluconic acid => 2-Keto-D-gluconic acid. D-Gluconic acid + FAD <=> 2-Keto-D-gluconic acid + FADH2 (R01741, EC 1.1.99.3). Catalysed by gluconate 2-dehydrogenase alpha chain: gnd (NCGM1900_4265); gluconate 2-dehydrogenase gamma chain: NCGM1900_4266.
D-Glycerate => 2-Phospho-D-glycerate. D-Glycerate + ATP <=> 2-Phospho-D-glycerate + ADP (R08572, EC 2.7.1.165). Catalysed by glycerate 2-kinase: ttuD (NCGM1900_5085).
D-Ribose <=> D-Ribose 5-phosphate. ATP + D-Ribose <=> ADP + D-Ribose 5-phosphate (R01051, EC 2.7.1.15). Catalysed by ribokinase: rbsK (NCGM1900_4538).
alpha-D-Ribose 1-phosphate <=> D-Ribose 5-phosphate (R01057, EC 5.4.2.2). Catalysed by phosphomannomutase / phosphoglucomutase: algC (NCGM1900_6165).
2-Amino-2-deoxy-D-gluconate => 2-Dehydro-3-deoxy-D-gluconate. 2-Amino-2-deoxy-D-gluconate <=> 2-Dehydro-3-deoxy-D-gluconate + Ammonia (R01544, EC 4.3.1.9). Catalysed by glucosaminate ammonia-lyase: trxB2 (NCGM1900_1877).
Deoxyribose <=> 2-Deoxy-D-ribose 5-phosphate. 2-Deoxy-D-ribose 5-phosphate + ADP <=> Deoxyribose + ATP (R02750, EC 2.7.1.15). Catalysed by ribokinase: rbsK.
D-Glucose => D-Glucono-1,5-lactone. D-Glucose + Ubiquinone <=> D-Glucono-1,5-lactone + Ubiquinol (R06620, EC 1.1.5.2). Catalysed by quinoprotein glucose dehydrogenase: gcd (NCGM1900_4239).
D-Ribose 1,5-bisphosphate => 5-Phospho-alpha-D-ribose 1-diphosphate. D-Ribose 1,5-bisphosphate + ATP <=> 5-Phospho-alpha-D-ribose 1-diphosphate + ADP (R06836, EC 2.7.4.23). Catalysed by ribose 1,5-bisphosphokinase: phnN (NCGM1900_2899).

Name of this pathway: Pentose phosphate pathway - Pseudomonas aeruginosa NCGM 1900
KEGG pathway paeb00030
Class: Metabolism > Carbohydrate metabolism

Modules complete in this genome
PRPP biosynthesis, ribose-5P => PRPP (M00005)
Pentose phosphate pathway, non-oxidative phase, fructose-6P => ribose-5P (M00007)
Entner-Doudoroff pathway, glucose-6P => glyceraldehyde-3P + pyruvate (M00008)
